# Cardiolipin Biosynthesis CL(8:0/i-20:0/23:0/25:0) (SMP0475465)

Organism: Homo sapiens
Category: Metabolite Pathway / Metabolic

## Description
Cardiolipin (CL) is an important component of the inner mitochondrial membrane where it constitutes about 20% of the total lipid composition. It is essential for the optimal function of numerous enzymes that are involved in mitochondrial energy metabolism (Wikipedia). Cardiolipin biosynthesis occurs mainly in the mitochondria, but there also exists an alternative synthesis route for CDP-diacylglycerol that takes place in the endoplasmic reticulum. This second route may supplement this pathway. All membrane-localized enzymes are coloured dark green in the image. First, dihydroxyacetone phosphate (or glycerone phosphate) from glycolysis is used by the cytosolic enzyme glycerol-3-phosphate dehydrogenase [NAD(+)] to synthesize sn-glycerol 3-phosphate. Second, the mitochondrial outer membrane enzyme glycerol-3-phosphate acyltransferase esterifies an acyl-group to the sn-1 position of sn-glycerol 3-phosphate to form 1-acyl-sn-glycerol 3-phosphate (lysophosphatidic acid or LPA). Third, the enzyme 1-acyl-sn-glycerol-3-phosphate acyltransferase converts LPA into phosphatidic acid (PA or 1,2-diacyl-sn-glycerol 3-phosphate) by esterifying an acyl-group to the sn-2 position of the glycerol backbone. PA is then transferred to the inner mitochondrial membrane to continue cardiolipin synthesis. Fourth, magnesium-dependent phosphatidate cytidylyltransferase catalyzes the conversion of PA into CDP-diacylglycerol. Fifth, CDP-diacylglycerol--glycerol-3-phosphate 3-phosphatidyltransferase synthesizes phosphatidylglycerophosphate (PGP). Sixth, phosphatidylglycerophosphatase and protein-tyrosine phosphatase dephosphorylates PGP to form phosphatidylglycerol (PG). Last, cardiolipin synthase catalyzes the synthesis of cardiolipin by transferring a phosphatidyl group from a second CDP-diacylglycerol to PG. It requires a divalent metal cation cofactor.

## Reactions among these elements
1. Dihydroxyacetone phosphate + NADH => Glycerol 3-phosphate + NAD; enzyme: Glycerol-3-phosphate dehydrogenase [NAD(+)], cytoplasmic (GPD1)
2. Octanoyl-CoA + Glycerol 3-phosphate => Coenzyme A + LysoPA(8:0/0:0); enzyme: Glycerol-3-phosphate acyltransferase (GPAM)
3. LysoPA(8:0/0:0) + Isoeicosanoyl-CoA => Coenzyme A + PA(8:0/i-20:0); enzyme: 1-Acyl-sn-glycerol-3-phosphate acyltransferase epsilon

## Proteins
Glycerol-3-phosphate dehydrogenase [NAD(+)], cytoplasmic (GPD1, P21695); 1-Acyl-sn-glycerol-3-phosphate acyltransferase epsilon (AGPAT5, Q9NUQ2); Phosphatidate cytidylyltransferase 2 (CDS2, O95674); CDP-diacylglycerol--glycerol-3-phosphate 3-phosphatidyltransferase, mitochondrial (PGS1, Q32NB8); Phosphatidylglycerophosphatase and protein-tyrosine phosphatase 1 (PTPMT1, Q8WUK0); Cardiolipin synthase (CRLS1, Q9UJA2); Glycerol-3-phosphate acyltransferase

## Genes in the diagram
GPAM

## Metabolites
Coenzyme A; Cytidine monophosphate; Cytidine triphosphate; Dihydroxyacetone phosphate; Glycerol 3-phosphate; Hydrogen Ion; Isoeicosanoyl-CoA; LysoPA(8:0/0:0); NAD; NADH; Octanoyl-CoA; PA(8:0/i-20:0); PG(16:0/16:0); Phosphate; Pyrophosphate; Water

## References
PMID 16678169, PMID 21173190, PMID 22409430, PMID 16460752, PMID 24549054, PMID 7772607, PMID 14702039, PMID 17974005